De Novo Triacylglycerol Biosynthesis TG(15:0/18:2(9Z,12Z)/20:3(5Z,8Z,11Z)) (SMP0088910, PW089929)

Organism: Rattus norvegicus
Category: Metabolite Pathway / Metabolic
Propagated by homology from SMP0017314

Summary
A triglyceride (TG, triacylglycerol, TAG, or triacylglyceride) is an ester derived from glycerol and three fatty acids. Triglycerides are the main constituents of body fat in humans and other animals, as well as vegetable fat. They are also present in the blood to enable the bidirectional transference of adipose fat and blood glucose from the liver, and are a major component of human skin oils (Wikipedia). De novo biosynthesis of triglycerides is also known as the phosphatidic acid pathway, and it is mainly associated with the liver and adipose tissue. All membrane-localized enzymes are coloured dark green in the image. First, dihydroxyacetone phosphate (or glycerone phosphate) from glycolysis is used by the cytosolic enzyme glycerol-3-phosphate dehydrogenase [NAD(+)] to synthesize sn-glycerol 3-phosphate. Second, the mitochondrial outer membrane enzyme glycerol-3-phosphate acyltransferase esterifies an acyl-group to the sn-1 position of sn-glycerol 3-phosphate to form 1-acyl-sn-glycerol 3-phosphate (lysophosphatidic acid or LPA). The next three steps are localized to the endoplasmic reticulum membrane. The enzyme 1-acyl-sn-glycerol-3-phosphate acyltransferase converts LPA into phosphatidic acid (1,2-diacyl-sn-glycerol 3-phosphate) by esterifying an acyl-group to the sn-2 position of the glycerol backbone. Next, magnesium-dependent phosphatidate phosphatase catalyzes the conversion of phosphatidic acid into diacylglycerol. Last, the enzyme diacylglycerol O-acyltransferase synthesizes triacylglycerol from diacylglycerol and a fatty acyl-CoA.

Reactions and transport
1. NADH + Dihydroxyacetone phosphate + Hydrogen Ion => NAD + Glycerol 3-phosphate; catalyst: Glycerol-3-phosphate dehydrogenase [NAD(+)], cytoplasmic (Gpd1l)
2. Pentadecanoyl-CoA + Glycerol 3-phosphate => Coenzyme A + LPA(15:0/0:0); catalyst: Glycerol-3-phosphate acyltransferase 2, mitochondrial (Gpat2)
3. Transport: LPA(15:0/0:0) [Mitochondrial Outer Membrane] => LPA(15:0/0:0) [Endoplasmic Reticulum Membrane]
4. Linoleoyl-CoA + LPA(15:0/0:0) => Coenzyme A + PA(15:0/18:2(9Z,12Z)); catalyst: 1-acylglycerol-3-phosphate O-acyltransferase 1
5. Water + PA(15:0/18:2(9Z,12Z)) => DG(15:0/18:2(9Z,12Z)/0:0) + Phosphate; catalyst: Lipin 2
6. DG(15:0/18:2(9Z,12Z)/0:0) + Meadoyl-CoA => Coenzyme A + TG(15:0/18:2(9Z,12Z)/20:3(5Z,8Z,11Z)); catalyst: Diacylglycerol O-acyltransferase (Dgat1)

Linked pathways
Glycolysis via Dihydroxyacetone phosphate

Proteins
Glycerol-3-phosphate dehydrogenase [NAD(+)] (Gpd1l, D3ZAP9); Glycerol-3-phosphate acyltransferase 2, mitochondrial (Gpat2, D3ZI76); 1-acylglycerol-3-phosphate O-acyltransferase 1; Lipin 2; Diacylglycerol O-acyltransferase 1 (Dgat1, Q9ERM3)

Metabolites
Coenzyme A; DG(15:0/18:2(9Z,12Z)/0:0); Dihydroxyacetone phosphate; Glycerol 3-phosphate; Hydrogen Ion; LPA(15:0/0:0); Linoleoyl-CoA; Meadoyl-CoA; NAD; NADH; PA(15:0/18:2(9Z,12Z)); Pentadecanoyl-CoA; Phosphate; TG(15:0/18:2(9Z,12Z)/20:3(5Z,8Z,11Z)); Water

References
PMID 15057822, PMID 22673903